# Pinene, camphor and geraniol degradation - Vreelandella neptunia MSP3
KEGG pathway half00907
Organism: Vreelandella neptunia MSP3 (Prokaryotes > Bacteria > other Gammaproteobacteria > Vreelandella)
Genes are placed on KEGG's reference pathway by orthology. The organism may not use every step.
Only part of this genome's gene assignments is listed here.
Class: Metabolism > Metabolism of terpenoids and polyketides

## Reactions
- 7-Methyl-3-oxo-6-octenoyl-CoA => 5-Methylhex-4-enoyl-CoA. 7-Methyl-3-oxo-6-octenoyl-CoA + CoA <=> 5-Methylhex-4-enoyl-CoA + Acetyl-CoA (R08091, EC 2.3.1.16). Catalysed by acetyl-CoA acyltransferase: fadA (QEN58_11800).
- (2E)-5-Methylhexa-2,4-dienoyl-CoA => 3-Hydroxy-5-methylhex-4-enoyl-CoA. (2E)-5-Methylhexa-2,4-dienoyl-CoA + H2O <=> 3-Hydroxy-5-methylhex-4-enoyl-CoA (R08093, EC 4.2.1.17). Catalysed by 3-hydroxyacyl-CoA dehydrogenase / enoyl-CoA hydratase / 3-hydroxybutyryl-CoA epimerase / enoyl-CoA isomerase: fadB (QEN58_11805).
- 3-Hydroxy-5-methylhex-4-enoyl-CoA => 5-Methyl-3-oxo-4-hexenoyl-CoA. 3-Hydroxy-5-methylhex-4-enoyl-CoA + NAD+ <=> 5-Methyl-3-oxo-4-hexenoyl-CoA + NADH + H+ (R08094, EC 1.1.1.35). Catalysed by 3-hydroxyacyl-CoA dehydrogenase / enoyl-CoA hydratase / 3-hydroxybutyryl-CoA epimerase / enoyl-CoA isomerase: fadB.
- 5-Methyl-3-oxo-4-hexenoyl-CoA => 3-Methylcrotonyl-CoA. 5-Methyl-3-oxo-4-hexenoyl-CoA + CoA <=> 3-Methylcrotonyl-CoA + Acetyl-CoA (R08095, EC 2.3.1.16). Catalysed by acetyl-CoA acyltransferase: fadA.
- cis-2-Methyl-5-isopropylhexa-2,5-dienoyl-CoA => 3-Hydroxy-2,6-dimethyl-5-methylene-heptanoyl-CoA. cis-2-Methyl-5-isopropylhexa-2,5-dienoyl-CoA + H2O <=> 3-Hydroxy-2,6-dimethyl-5-methylene-heptanoyl-CoA (R06411, EC 4.2.1.17). Catalysed by 3-hydroxyacyl-CoA dehydrogenase / enoyl-CoA hydratase / 3-hydroxybutyryl-CoA epimerase / enoyl-CoA isomerase: fadB.
- trans-2-Methyl-5-isopropylhexa-2,5-dienoyl-CoA => 3-Hydroxy-2,6-dimethyl-5-methylene-heptanoyl-CoA. trans-2-Methyl-5-isopropylhexa-2,5-dienoyl-CoA + H2O <=> 3-Hydroxy-2,6-dimethyl-5-methylene-heptanoyl-CoA (R06412, EC 4.2.1.17). Catalysed by 3-hydroxyacyl-CoA dehydrogenase / enoyl-CoA hydratase / 3-hydroxybutyryl-CoA epimerase / enoyl-CoA isomerase: fadB.
